One subsystem of AGORA2 Escherichia coli KTE202, a genome-scale metabolic model of Escherichia coli KTE202, version 2.01: 11 reactions and 10 genes.

1. 1-Phosphatidyl-1D-Myo-Inositol-3, 4-Bisphosphate 4-Phosphohydrolase, EC 3.1.3.66
   H2O + 1-phosphatidyl-1D-myo-inositol 3,4-bisphosphate(5-) -> 1-phosphatidyl-1D-myo-inositol 3-phosphate(3-) + phosphate  (cytosol)
   Genes: A15E_RS22235

2. Inositol-1, 4, 5-Trisphosphate 3-Kinase
   ATP + 1D-myo-inositol 1,4,5-trisphosphate(6-) -> ADP + H+ + 1D-myo-inositol 1,3,4,5-tetrakisphosphate(8-)  (cytosol)
   Genes: A15E_RS16180 or WP_000570555.1

3. Inositol-1, 3, 4, 5-Trisphosphate 5-Phosphatase
   H2O + 1D-myo-inositol 1,3,4,5-tetrakisphosphate(8-) -> 1D-myo-inositol 1,3,4-trisphosphate(6-) + phosphate  (cytosol)
   Genes: WP_000589446.1

4. Inositol-1, 4, 5-Trisphosphate 5-Phosphatase
   H2O + 1D-myo-inositol 1,4,5-trisphosphate(6-) -> (1R,2R,3R,4R,5R,6S)-2,3,5,6-tetrahydroxy-4-(phosphonatooxy)cyclohexyl phosphate + phosphate  (cytosol)
   Genes: WP_000589446.1

5. Myo-Inositol 1-Phosphatase, EC 3.1.3.25
   H2O + 1D-myo-inositol 1-phosphate(2-) -> myo-inositol + phosphate  (cytosol)
   Genes: A15E_RS07770

6. Inositol-3, 4-Bisphosphate 4-Phosphatase, EC 3.1.3.66
   H2O + 1D-myo-Inositol 3,4-bisphosphate -> 1D-myo-inositol 3-phosphate(2-) + phosphate  (cytosol)
   Genes: A15E_RS22235

7. Myo-Inositol 3-Phosphatase, EC 3.1.3.25
   H2O + 1D-myo-inositol 3-phosphate(2-) -> myo-inositol + phosphate  (cytosol)
   Genes: A15E_RS07770

8. Myo-Inositol 4-Phosphatase, EC 3.1.3.25
   H2O + 1D-myo-inositol 4-phosphate(2-) -> myo-inositol + phosphate  (cytosol)
   Genes: A15E_RS07770

9. myo-Inositol-hexakisphosphate 6-phosphohydrolase
   H2O + myo-inositol hexakisphosphate(12-) <-> myo-inositol 1,3,4,5,6-pentakisphosphate(10-) + phosphate  (cytosol)
   Genes: A15E_RS21350 or WP_001132972.1

10. Phosphatidylinositol-3,4,5-trisphosphate 3-phosphohydrolase
   H2O + 1-phosphatidyl-1D-myo-inositol 3,4,5-trisphosphate(7-) <-> phosphatidylinositol 4,5-bisphosphate + phosphate  (cytosol)
   Genes: WP_000949103.1

11. ATP:1-phosphatidyl-1D-myo-inositol-4-phosphate 5-phosphotransferase
   ATP + 1-phosphatidyl-1D-myo-inositol 4-phosphate(3-) <-> ADP + H+ + phosphatidylinositol 4,5-bisphosphate  (cytosol)
   Genes: WP_000193393.1 or WP_000818618.1

Genes: A15E_RS22235, WP_000589446.1, A15E_RS16180, WP_000570555.1, A15E_RS07770, A15E_RS21350, WP_001132972.1, WP_000949103.1, WP_000193393.1, WP_000818618.1

Subsystem: Inositol phosphate metabolism